One subsystem of lane122s000600_bin.2.o (franciscozorrilla/soil_auxo), a genome-scale metabolic model of an organism or community that the file does not name: 48 reactions and 22 genes.
The model file names no subsystems; reactions are grouped by the subsystem or pathway that their identifiers have in BiGG, VMH, KEGG or MetaCyc, so a group may be only a fragment of its pathway.

1. Acetyl-CoA acyltransferase (hexadecanoyl-CoA), (r)
   3-Oxooctadecanoyl-CoA + CoA ⇌ Acetyl-CoA + Palmitoyl-CoA (n-C16:0CoA)  (cytosol)
   Genes: k141_193875_flag_1_multi_3_0000_len_4711_4 or k141_207884_flag_1_multi_3_0000_len_10534_1

2. Acetyl-CoA C-acetyltransferase, EC 2.3.1.9
   2 Acetyl-CoA ⇌ Acetoacetyl-CoA + CoA  (cytosol)
   Genes: k141_193875_flag_1_multi_3_0000_len_4711_4 or k141_207884_flag_1_multi_3_0000_len_10534_1 or k141_314888_flag_1_multi_3_0000_len_2056_1

3. 3-hydroxyacyl-CoA dehydrogenase (acetoacetyl-CoA), EC 1.1.1.35
   Acetoacetyl-CoA + H+ + NADH ⇌ (S)-3-Hydroxybutanoyl-CoA + NAD+  (cytosol)
   Genes: k141_417622_flag_1_multi_3_0000_len_4653_2

4. 3-hydroxyacyl-CoA dehydratase (3-hydroxybutanoyl-CoA), EC 4.2.1.150, 4.2.1.17, 4.2.1.55
   (S)-3-Hydroxybutanoyl-CoA ⇌ Crotonoyl-CoA + H2O  (cytosol)
   Genes: k141_211937_flag_1_multi_2_0000_len_1579_1 or k141_284193_flag_1_multi_3_0000_len_9874_4 or k141_40105_flag_1_multi_2_0000_len_3220_2 or k141_524898_flag_1_multi_2_0000_len_3785_1

5. 3-ketoacyl-CoA thiolase, EC 2.3.1.9
   Acetoacetyl-CoA + CoA → 2 Acetyl-CoA  (cytosol)
   Genes: k141_193875_flag_1_multi_3_0000_len_4711_4

6. Acetyl-CoA C-acyltransferase (butanoyl-CoA) (r), EC 2.3.1.16, 2.3.1.9
   Acetyl-CoA + Butanoyl-CoA ⇌ 3-Oxohexanoyl-CoA + CoA  (cytosol)
   Genes: k141_193875_flag_1_multi_3_0000_len_4711_4 or k141_207884_flag_1_multi_3_0000_len_10534_1

7. 3-ketoacyl-CoA thiolase
   3-Oxohexanoyl-CoA + CoA → Acetyl-CoA + Butanoyl-CoA  (cytosol)
   Genes: k141_193875_flag_1_multi_3_0000_len_4711_4

8. Acetyl-CoA C-acyltransferase (hexanoyl-CoA) (r), EC 2.3.1.9
   Acetyl-CoA + Hexanoyl-CoA (n-C6:0CoA) ⇌ 3-Oxooctanoyl-CoA + CoA  (cytosol)
   Genes: k141_193875_flag_1_multi_3_0000_len_4711_4 or k141_207884_flag_1_multi_3_0000_len_10534_1

9. 3-ketoacyl-CoA thiolase
   3-Oxooctanoyl-CoA + CoA → Acetyl-CoA + Hexanoyl-CoA (n-C6:0CoA)  (cytosol)
   Genes: k141_193875_flag_1_multi_3_0000_len_4711_4

10. Acetyl-CoA C-acyltransferase (octanoyl-CoA) (r), EC 2.3.1.16, 2.3.1.9
   Acetyl-CoA + Octanoyl-CoA (n-C8:0CoA) ⇌ 3-Oxodecanoyl-CoA + CoA  (cytosol)
   Genes: k141_193875_flag_1_multi_3_0000_len_4711_4 or k141_207884_flag_1_multi_3_0000_len_10534_1

11. 3-ketoacyl-CoA thiolase
   3-Oxodecanoyl-CoA + CoA → Acetyl-CoA + Octanoyl-CoA (n-C8:0CoA)  (cytosol)
   Genes: k141_193875_flag_1_multi_3_0000_len_4711_4

12. Acetyl-CoA C-acyltransferase (decanoyl-CoA) (r), EC 2.3.1.9
   Acetyl-CoA + Decanoyl-CoA (n-C10:0CoA) ⇌ 3-Oxododecanoyl-CoA + CoA  (cytosol)
   Genes: k141_193875_flag_1_multi_3_0000_len_4711_4 or k141_207884_flag_1_multi_3_0000_len_10534_1

13. 3-ketoacyl-CoA thiolase
   3-Oxododecanoyl-CoA + CoA → Acetyl-CoA + Decanoyl-CoA (n-C10:0CoA)  (cytosol)
   Genes: k141_193875_flag_1_multi_3_0000_len_4711_4

14. Acetyl-CoA C-acyltransferase (dodecanoyl-CoA) (r), EC 2.3.1.16, 2.3.1.9
   Acetyl-CoA + Dodecanoyl-CoA (n-C12:0CoA) ⇌ 3-Oxotetradecanoyl-CoA + CoA  (cytosol)
   Genes: k141_193875_flag_1_multi_3_0000_len_4711_4 or k141_207884_flag_1_multi_3_0000_len_10534_1

15. 3-ketoacyl-CoA thiolase
   3-Oxotetradecanoyl-CoA + CoA → Acetyl-CoA + Dodecanoyl-CoA (n-C12:0CoA)  (cytosol)
   Genes: k141_193875_flag_1_multi_3_0000_len_4711_4

16. Acetyl-CoA C-acyltransferase (tetradecanoyl-CoA) (r), EC 2.3.1.155, 2.3.1.16, 2.3.1.9
   Acetyl-CoA + Tetradecanoyl-CoA (n-C14:0CoA) ⇌ 3-Oxohexadecanoyl-CoA + CoA  (cytosol)
   Genes: k141_193875_flag_1_multi_3_0000_len_4711_4 or k141_207884_flag_1_multi_3_0000_len_10534_1

17. 3-ketoacyl-CoA thiolase
   3-Oxohexadecanoyl-CoA + CoA → Acetyl-CoA + Tetradecanoyl-CoA (n-C14:0CoA)  (cytosol)
   Genes: k141_193875_flag_1_multi_3_0000_len_4711_4

18. Acetyl-CoA carboxylase, EC 6.4.1.2
   Acetyl-CoA + ATP + Bicarbonate → ADP + H+ + Malonyl CoA + Phosphate  (cytosol)
   Genes: k141_145201_flag_1_multi_3_0000_len_2690_3 or k141_400355_flag_1_multi_2_0000_len_1607_1 or (k141_126686_flag_1_multi_3_0000_len_2997_2 and k141_400355_flag_1_multi_2_0000_len_1607_1) or (k141_21274_flag_1_multi_3_0000_len_1754_1 and k141_400355_flag_1_multi_2_0000_len_1607_2) or (k141_126686_flag_1_multi_3_0000_len_2997_2 and k141_21274_flag_1_multi_3_0000_len_1754_1 and k141_400355_flag_1_multi_2_0000_len_1607_2)

19. Malonyl-CoA-ACP transacylase, EC 2.3.1.-, 2.3.1.0, 2.3.1.39, 2.3.1.85, 2.3.1.86
   Acyl carrier protein + Malonyl CoA ⇌ CoA + Malonyl-[acyl-carrier protein]  (cytosol)
   Genes: k141_463502_flag_1_multi_3_0000_len_2040_3 or (k141_463502_flag_1_multi_3_0000_len_2040_1 and k141_463502_flag_1_multi_3_0000_len_2040_3)

20. Acetyl-CoA C-acyltransferase (3-oxovaleryl-CoA)
   Acetyl-CoA + Propanoyl-CoA ⇌ 3-Ocopentanoyl-CoA + CoA  (cytosol)
   Genes: k141_207884_flag_1_multi_3_0000_len_10534_1

21. 3-hydroxyacyl-CoA dehydrogenase (3-hydroxyacyl-CoA dehydrogenase (3-oxovaleryl-CoA))
   3-Ocopentanoyl-CoA + H+ + NADH ⇌ 3-Hydroxypentoyl-CoA + NAD+  (cytosol)
   Genes: k141_417622_flag_1_multi_3_0000_len_4653_2

22. 3-hydroxyacyl-CoA dehydratase (3-hydroxypentanoyl-CoA)
   3-Hydroxypentoyl-CoA ⇌ H2O + Pent-2-enoyl-CoA  (cytosol)
   Genes: k141_211937_flag_1_multi_2_0000_len_1579_1 or k141_284193_flag_1_multi_3_0000_len_9874_4 or k141_40105_flag_1_multi_2_0000_len_3220_2 or k141_524898_flag_1_multi_2_0000_len_3785_1

23. Acyl-CoA dehydrogenase (tetradecanoyl-CoA), EC 1.3.3.6, 1.3.8.7, 1.3.8.8, 1.3.8.9, 1.3.99.-, 1.3.99.3
   FAD + Tetradecanoyl-CoA (n-C14:0CoA) ⇌ FADH2 + Trans-Tetradec-2-enoyl-CoA  (cytosol)
   Genes: k141_113044_flag_1_multi_3_0000_len_2699_1 or k141_144912_flag_1_multi_4_0000_len_5439_5 or k141_158225_flag_1_multi_4_0000_len_2570_2 or k141_207856_flag_1_multi_3_0000_len_9452_8 or k141_350147_flag_1_multi_3_0000_len_2685_1 or k141_86019_flag_1_multi_3_0000_len_1666_1

24. 3-cis-2-trans-enoyl-CoA isomerase, EC 5.3.3.8
   Tetradecenoyl-CoA (n-C14:1CoA) ⇌ Trans-Tetradec-2-enoyl-CoA  (cytosol)
   Genes: k141_211937_flag_1_multi_2_0000_len_1579_1 or k141_284193_flag_1_multi_3_0000_len_9874_4 or k141_40105_flag_1_multi_2_0000_len_3220_2 or k141_524898_flag_1_multi_2_0000_len_3785_1

25. 3-hydroxyacyl-CoA dehydratase (3-hydroxytetradecanoyl-CoA), EC 4.2.1.17, 4.2.1.74
   (S)-3-Hydroxytetradecanoyl-CoA ⇌ H2O + Trans-Tetradec-2-enoyl-CoA  (cytosol)
   Genes: k141_211937_flag_1_multi_2_0000_len_1579_1 or k141_267778_flag_1_multi_2_0000_len_1724_2 or k141_284193_flag_1_multi_3_0000_len_9874_4 or k141_40105_flag_1_multi_2_0000_len_3220_2 or k141_524898_flag_1_multi_2_0000_len_3785_1

26. 3-hydroxyacyl-CoA dehydrogenase (3-oxohexadecanoyl-CoA), EC 1.1.1.211, 1.1.1.35
   3-Oxohexadecanoyl-CoA + H+ + NADH ⇌ (S)-3-Hydroxyhexadecanoyl-CoA + NAD+  (cytosol)
   Genes: k141_417622_flag_1_multi_3_0000_len_4653_2

27. 3-hydroxyacyl-CoA dehydratase (3-hydroxyhexadecanoyl-CoA), EC 4.2.1.17, 4.2.1.74
   (S)-3-Hydroxyhexadecanoyl-CoA ⇌ H2O + Trans-Hexadec-2-enoyl-CoA  (cytosol)
   Genes: k141_211937_flag_1_multi_2_0000_len_1579_1 or k141_267778_flag_1_multi_2_0000_len_1724_2 or k141_284193_flag_1_multi_3_0000_len_9874_4 or k141_40105_flag_1_multi_2_0000_len_3220_2 or k141_524898_flag_1_multi_2_0000_len_3785_1

28. Acyl-CoA dehydrogenase (hexadecanoyl-CoA), EC 1.3.3.6, 1.3.8.7, 1.3.8.8, 1.3.8.9, 1.3.99.-, 1.3.99.3
   FAD + Palmitoyl-CoA (n-C16:0CoA) ⇌ FADH2 + Trans-Hexadec-2-enoyl-CoA  (cytosol)
   Genes: k141_113044_flag_1_multi_3_0000_len_2699_1 or k141_144912_flag_1_multi_4_0000_len_5439_5 or k141_158225_flag_1_multi_4_0000_len_2570_2 or k141_207856_flag_1_multi_3_0000_len_9452_8 or k141_350147_flag_1_multi_3_0000_len_2685_1 or k141_86019_flag_1_multi_3_0000_len_1666_1

29. 3-cis-2-trans-enoyl-CoA isomerase, EC 5.3.3.8
   Hexadecenoyl-CoA (n-C16:1CoA) ⇌ Trans-Hexadec-2-enoyl-CoA  (cytosol)
   Genes: k141_211937_flag_1_multi_2_0000_len_1579_1 or k141_284193_flag_1_multi_3_0000_len_9874_4 or k141_40105_flag_1_multi_2_0000_len_3220_2 or k141_524898_flag_1_multi_2_0000_len_3785_1

30. Acyl-CoA dehydrogenase (dodecanoyl-CoA), EC 1.3.3.6, 1.3.8.7, 1.3.8.8, 1.3.99.-, 1.3.99.3
   Dodecanoyl-CoA (n-C12:0CoA) + FAD ⇌ Trans-Dodec-2-enoyl-CoA + FADH2  (cytosol)
   Genes: k141_113044_flag_1_multi_3_0000_len_2699_1 or k141_144912_flag_1_multi_4_0000_len_5439_5 or k141_158225_flag_1_multi_4_0000_len_2570_2 or k141_207856_flag_1_multi_3_0000_len_9452_8 or k141_350147_flag_1_multi_3_0000_len_2685_1 or k141_86019_flag_1_multi_3_0000_len_1666_1

31. 3-hydroxyacyl-CoA dehydratase (3-hydroxydodecanoyl-CoA), EC 4.2.1.17, 4.2.1.74
   (S)-3-Hydroxydodecanoyl-CoA ⇌ Trans-Dodec-2-enoyl-CoA + H2O  (cytosol)
   Genes: k141_211937_flag_1_multi_2_0000_len_1579_1 or k141_284193_flag_1_multi_3_0000_len_9874_4 or k141_40105_flag_1_multi_2_0000_len_3220_2 or k141_524898_flag_1_multi_2_0000_len_3785_1

32. 3-hydroxyacyl-CoA dehydrogenase (3-oxotetradecanoyl-CoA), EC 1.1.1.211, 1.1.1.35
   3-Oxotetradecanoyl-CoA + H+ + NADH ⇌ (S)-3-Hydroxytetradecanoyl-CoA + NAD+  (cytosol)
   Genes: k141_417622_flag_1_multi_3_0000_len_4653_2

33. Acyl-CoA dehydrogenase (decanoyl-CoA), EC 1.3.99.3
   Decanoyl-CoA (n-C10:0CoA) + FAD ⇌ Trans-Dec-2-enoyl-CoA + FADH2  (cytosol)
   Genes: k141_113044_flag_1_multi_3_0000_len_2699_1 or k141_144912_flag_1_multi_4_0000_len_5439_5 or k141_158225_flag_1_multi_4_0000_len_2570_2 or k141_207856_flag_1_multi_3_0000_len_9452_8 or k141_350147_flag_1_multi_3_0000_len_2685_1 or k141_86019_flag_1_multi_3_0000_len_1666_1

34. 3-hydroxyacyl-CoA dehydratase (3-hydroxydecanoyl-CoA), EC 4.2.1.17, 4.2.1.74
   (S)-3-Hydroxydecanoyl-CoA ⇌ Trans-Dec-2-enoyl-CoA + H2O  (cytosol)
   Genes: k141_211937_flag_1_multi_2_0000_len_1579_1 or k141_267778_flag_1_multi_2_0000_len_1724_2 or k141_284193_flag_1_multi_3_0000_len_9874_4 or k141_40105_flag_1_multi_2_0000_len_3220_2 or k141_524898_flag_1_multi_2_0000_len_3785_1

35. 3-hydroxyacyl-CoA dehydrogenase (3-oxododecanoyl-CoA), EC 1.1.1.211, 1.1.1.35
   3-Oxododecanoyl-CoA + H+ + NADH ⇌ (S)-3-Hydroxydodecanoyl-CoA + NAD+  (cytosol)
   Genes: k141_417622_flag_1_multi_3_0000_len_4653_2

36. 3-hydroxyacyl-CoA dehydrogenase (3-oxododecanoyl-CoA), EC 1.1.1.211, 1.1.1.35
   (S)-3-Hydroxydodecanoyl-CoA + NAD+ → 3-Oxododecanoyl-CoA + H+ + NADH  (cytosol)

37. Acyl-CoA dehydrogenase (octanoyl-CoA), EC 1.3.3.6, 1.3.8.7, 1.3.8.8, 1.3.99.-, 1.3.99.3
   FAD + Octanoyl-CoA (n-C8:0CoA) ⇌ FADH2 + Trans-Oct-2-enoyl-CoA  (cytosol)
   Genes: k141_113044_flag_1_multi_3_0000_len_2699_1 or k141_144912_flag_1_multi_4_0000_len_5439_5 or k141_158225_flag_1_multi_4_0000_len_2570_2 or k141_207856_flag_1_multi_3_0000_len_9452_8 or k141_350147_flag_1_multi_3_0000_len_2685_1 or k141_86019_flag_1_multi_3_0000_len_1666_1

38. 3-hydroxyacyl-CoA dehydratase (3-hydroxyoctanoyl-CoA), EC 4.2.1.17, 4.2.1.74
   (S)-3-Hydroxyoctanoyl-CoA ⇌ H2O + Trans-Oct-2-enoyl-CoA  (cytosol)
   Genes: k141_211937_flag_1_multi_2_0000_len_1579_1 or k141_267778_flag_1_multi_2_0000_len_1724_2 or k141_284193_flag_1_multi_3_0000_len_9874_4 or k141_40105_flag_1_multi_2_0000_len_3220_2 or k141_524898_flag_1_multi_2_0000_len_3785_1

39. 3-hydroxyacyl-CoA dehydrogenase (3-oxodecanoyl-CoA), EC 1.1.1.211, 1.1.1.35
   3-Oxodecanoyl-CoA + H+ + NADH ⇌ (S)-3-Hydroxydecanoyl-CoA + NAD+  (cytosol)
   Genes: k141_417622_flag_1_multi_3_0000_len_4653_2

40. Acyl-CoA dehydrogenase (hexanoyl-CoA), EC 1.3.99.3
   FAD + Hexanoyl-CoA (n-C6:0CoA) ⇌ FADH2 + Trans-Hex-2-enoyl-CoA  (cytosol)
   Genes: k141_113044_flag_1_multi_3_0000_len_2699_1 or k141_144912_flag_1_multi_4_0000_len_5439_5 or k141_158225_flag_1_multi_4_0000_len_2570_2 or k141_207856_flag_1_multi_3_0000_len_9452_8 or k141_350147_flag_1_multi_3_0000_len_2685_1 or k141_86019_flag_1_multi_3_0000_len_1666_1

41. 3-hydroxyacyl-CoA dehydratase (3-hydroxyhexanoyl-CoA), EC 4.2.1.17, 4.2.1.74
   (S)-3-Hydroxyhexanoyl-CoA ⇌ H2O + Trans-Hex-2-enoyl-CoA  (cytosol)
   Genes: k141_211937_flag_1_multi_2_0000_len_1579_1 or k141_267778_flag_1_multi_2_0000_len_1724_2 or k141_284193_flag_1_multi_3_0000_len_9874_4 or k141_40105_flag_1_multi_2_0000_len_3220_2 or k141_524898_flag_1_multi_2_0000_len_3785_1

42. 3-hydroxyacyl-CoA dehydrogenase (3-oxooctanoyl-CoA), EC 1.1.1.211, 1.1.1.35
   3-Oxooctanoyl-CoA + H+ + NADH ⇌ (S)-3-Hydroxyoctanoyl-CoA + NAD+  (cytosol)
   Genes: k141_417622_flag_1_multi_3_0000_len_4653_2

43. Acyl-CoA dehydrogenase (butanoyl-CoA), EC 1.3.3.6, 1.3.8.1, 1.3.8.7, 1.3.99.-, 1.3.99.3
   Butanoyl-CoA + FAD → Crotonoyl-CoA + FADH2  (cytosol)
   Genes: k141_113044_flag_1_multi_3_0000_len_2699_1 or k141_144912_flag_1_multi_4_0000_len_5439_5 or k141_158225_flag_1_multi_4_0000_len_2570_2 or k141_207856_flag_1_multi_3_0000_len_9452_8 or k141_350147_flag_1_multi_3_0000_len_2685_1 or k141_86019_flag_1_multi_3_0000_len_1666_1

44. 3-hydroxyacyl-CoA dehydrogenase (3-oxohexanoyl-CoA), EC 1.1.1.211, 1.1.1.35
   3-Oxohexanoyl-CoA + H+ + NADH ⇌ (S)-3-Hydroxyhexanoyl-CoA + NAD+  (cytosol)
   Genes: k141_417622_flag_1_multi_3_0000_len_4653_2

45. Acyl-CoA dehydrogenase (octadecanoyl-CoA)
   FAD + Stearoyl-CoA (n-C18:0CoA) ⇌ FADH2 + Trans-Octadec-2-enoyl-CoA  (cytosol)
   Genes: k141_113044_flag_1_multi_3_0000_len_2699_1 or k141_144912_flag_1_multi_4_0000_len_5439_5 or k141_158225_flag_1_multi_4_0000_len_2570_2 or k141_207856_flag_1_multi_3_0000_len_9452_8 or k141_350147_flag_1_multi_3_0000_len_2685_1 or k141_86019_flag_1_multi_3_0000_len_1666_1

46. 3-cis-2-trans-enoyl-CoA isomerase, EC 5.3.3.8
   Octadecenoyl-CoA (n-C18:1CoA) ⇌ Trans-Octadec-2-enoyl-CoA  (cytosol)
   Genes: k141_211937_flag_1_multi_2_0000_len_1579_1 or k141_284193_flag_1_multi_3_0000_len_9874_4 or k141_40105_flag_1_multi_2_0000_len_3220_2 or k141_524898_flag_1_multi_2_0000_len_3785_1

47. 3-hydroxyacyl-CoA dehydratase (3-hydroxyoctadecanoyl-CoA), EC 4.2.1.134, 4.2.1.17
   (S)-3-Hydroxyoctadecanoyl-CoA ⇌ H2O + Trans-Octadec-2-enoyl-CoA  (cytosol)
   Genes: k141_211937_flag_1_multi_2_0000_len_1579_1 or k141_284193_flag_1_multi_3_0000_len_9874_4 or k141_40105_flag_1_multi_2_0000_len_3220_2 or k141_524898_flag_1_multi_2_0000_len_3785_1

48. 3-hydroxyacyl-CoA dehydrogenase (3-oxooctadecanoyl-CoA), peroxisomal, EC 1.1.1.35
   3-Oxooctadecanoyl-CoA + H+ + NADH ⇌ (S)-3-Hydroxyoctadecanoyl-CoA + NAD+  (cytosol)
   Genes: k141_417622_flag_1_multi_3_0000_len_4653_2

Genes: k141_193875_flag_1_multi_3_0000_len_4711_4, k141_207884_flag_1_multi_3_0000_len_10534_1, k141_314888_flag_1_multi_3_0000_len_2056_1, k141_145201_flag_1_multi_3_0000_len_2690_3, k141_400355_flag_1_multi_2_0000_len_1607_1, k141_126686_flag_1_multi_3_0000_len_2997_2, k141_21274_flag_1_multi_3_0000_len_1754_1, k141_400355_flag_1_multi_2_0000_len_1607_2, k141_113044_flag_1_multi_3_0000_len_2699_1, k141_144912_flag_1_multi_4_0000_len_5439_5, k141_158225_flag_1_multi_4_0000_len_2570_2, k141_207856_flag_1_multi_3_0000_len_9452_8, k141_350147_flag_1_multi_3_0000_len_2685_1, k141_86019_flag_1_multi_3_0000_len_1666_1, k141_211937_flag_1_multi_2_0000_len_1579_1, k141_284193_flag_1_multi_3_0000_len_9874_4, k141_40105_flag_1_multi_2_0000_len_3220_2, k141_524898_flag_1_multi_2_0000_len_3785_1, k141_267778_flag_1_multi_2_0000_len_1724_2, k141_417622_flag_1_multi_3_0000_len_4653_2, k141_463502_flag_1_multi_3_0000_len_2040_3, k141_463502_flag_1_multi_3_0000_len_2040_1

Subsystem: Membrane Lipid Metabolism